AGORA2 Streptococcus mutans TCI 138: Vitamin B12 metabolism
Organism: Streptococcus mutans TCI 138
13 reactions and 3 genes.

- Adenosyl cobyrinate diamide + 4 ATP + 4 L-glutamine + 4 H2O -> adenosyl-cobyric acid + 4 ADP + 4 L-glutamate + 4 H+ + 4 phosphate in the cytosol. adenosylcobyric acid synthase (glutamine-hydrolysing) (EC 6.3.5.10), encoded by WP_002271992.1.
- ATP + Cobinamide + H+ <-> Adenosyl cobinamide + triphosphate(5-) in the cytosol. Cobinamide adenyltransferase (EC 2.5.1.17), no gene assigned.
- Adenosyl cobinamide + ATP -> Adenosyl cobinamide phosphate + ADP + H+ in the cytosol. Adenosyl cobinamide kinase (EC 2.7.1.156), no gene assigned.
- Adenosyl cobinamide phosphate + GTP + H+ -> Adenosine-GDP-cobinamide + Diphosphate in the cytosol. Adenosyl cobinamide phosphate guanyltransferase (EC 2.7.1.156), no gene assigned.
- Adenosine-GDP-cobinamide + N1-(alpha-D-ribosyl)-5,6-dimethylbenzimidazole -> Adenosylcobalamin + GMP + H+ in the cytosol. Adenosylcobalamin 5-phosphate synthase (EC 3.1.3.73), no gene assigned.
- cobalt-precorrin 8 <-> Cobyrinate in the cytosol. precorrin-8X methylmutase (EC 5.4.1.2), encoded by I6L88_RS04035 or K77_RS0104610.
- 2 S-Adenosyl-L-methionine + Coproporphyrinogen III -> 2 CO2 + 2 5-Deoxyadenosine + 2 L-methionine + Protoporphyrinogen IX in the cytosol. Oxygen Independent coproporphyrinogen-III oxidase (EC 1.3.99.22), no gene assigned.
- 3 Fumarate + Protoporphyrinogen IX -> Protoporphyrin + 3 Succinate in the cytosol. protoporphyrinogen oxidase (anaerobic) (EC 1.3.3.4), no gene assigned.
- H+ + Precorrin 8 -> Hydrogenobyrinate in the cytosol. precorrin-8X methylmutase (EC 5.4.1.2), encoded by I6L88_RS04035 or K77_RS0104610.
- N1-(5-Phospho-alpha-D-ribosyl)-5,6-dimethylbenzimidazole + H2O -> phosphate + N1-(alpha-D-ribosyl)-5,6-dimethylbenzimidazole in the cytosol. alpha-ribazole 5-phosphate phosphatase (EC 3.1.3.-), no gene assigned.
- 2 S-Adenosyl-L-methionine + Uroporphyrinogen III -> 2 S-Adenosyl-L-homocysteine + dihydrosirohydrochlorin + H+ in the cytosol. uroporphyrinogen methyltransferase (EC 2.1.1.107), no gene assigned.
- dihydrosirohydrochlorin + NAD+ -> H+ + NADH + sirohydrochlorin in the cytosol. sirohydrochlorin dehydrogenase (NAD) (EC 1.3.1.76, 2.1.1.107), no gene assigned.
- Fe2+ + sirohydrochlorin -> 3 H+ + Siroheme in the cytosol. sirohydrochlorin ferrochelatase (EC 2.1.1.107, 1.3.1.76, 4.99.1.4), no gene assigned.